EMBL GEMs Staphylococcus sciuri FDAARGOS 285: TCA cycle
Organism: Staphylococcus sciuri FDAARGOS 285
4 reactions and 7 genes.
The model file names no subsystems; reactions are grouped by the subsystem or pathway that their identifiers have in BiGG, VMH, KEGG or MetaCyc, so a group may be only a fragment of its pathway.

- 2-Oxoglutarate + CoA + H+ + Oxidized ferredoxin -> CO2 + Succinyl-CoA + Reduced ferredoxin in the cytosol. 2-oxoglutarate synthase (rev) (EC 1.2.7.3), encoded by WP_025905600.1 and WP_058591425.1.
- ATP + Bicarbonate + Pyruvate -> ADP + H+ + Oxaloacetate + Phosphate in the cytosol. Pyruvate carboxylase (EC 6.4.1.1), encoded by WP_058592397.1.
- NAD+ + Dihydrolipoamide -> H+ + NADH + Lipoamide in the cytosol. Pyruvate dehydrogenase (dihydrolipoamide dehydrogenase) reversible (EC 1.8.1.4), encoded by WP_048542237.1 or WP_084755228.1 or WP_088592331.1.
- 2-Oxoglutarate + H+ + Lipoamide <-> CO2 + S Succinyldihydrolipoamide in the cytosol. Oxoglutarate dehydrogenase (lipoamide) (EC 1.2.4.2), encoded by WP_088592359.1.